Pathway: Glutathione metabolism - Wolbachia endosymbiont of Cruorifilaria tuberocauda
KEGG pathway wet00480
Organism: Wolbachia endosymbiont of Cruorifilaria tuberocauda (Prokaryotes > Bacteria > Alphaproteobacteria > Wolbachia)
Derived from the reference map by orthology, which does not show that the pathway is active here.
Class: Metabolism > Metabolism of other amino acids

## Glutathione biosynthesis, glutamate => glutathione (module M00118, complete in this genome)
1) L-Glutamate => gamma-L-Glutamyl-L-cysteine. ATP + L-Glutamate + L-Cysteine <=> ADP + Orthophosphate + gamma-L-Glutamyl-L-cysteine (R00894, EC 6.3.2.2). Catalysed by glutamate---cysteine ligase: gshA (GOY13_01795).
2) gamma-L-Glutamyl-L-cysteine => Glutathione. ATP + gamma-L-Glutamyl-L-cysteine + Glycine <=> ADP + Orthophosphate + Glutathione (R00497, EC 6.3.2.3). Catalysed by glutathione synthase: gshB (GOY13_02400).

## Further reactions
- Cys-Gly => Glycine + L-Cysteine. Cys-Gly + H2O <=> L-Cysteine + Glycine (R00899, EC 3.4.11.1). Catalysed by leucyl aminopeptidase: GOY13_02860.
- R-S-Cysteinylglycine => S-Substituted L-cysteine + Glycine. R-S-Cysteinylglycine + H2O <=> S-Substituted L-cysteine + Glycine (R04951, EC 3.4.11.1). Catalysed by leucyl aminopeptidase: GOY13_02860.

## Modules complete in this genome
- Glutathione biosynthesis, glutamate => glutathione (M00118)
